Polyketide sugar unit biosynthesis in [Eubacterium] sp. CAG:192 (metagenomic species pangenome msp_0551)
Subsystem of Gut microbiome atlas model msp_0551, a genome-scale metabolic model of [Eubacterium] sp. CAG:192 (metagenomic species pangenome msp_0551). It holds 4 reactions.
The model file names no subsystems; reactions are grouped by the subsystem or pathway that their identifiers have in BiGG, VMH, KEGG or MetaCyc, so a group may be only a fragment of its pathway.

- 2-Oxoglutarate + dTDP-4-amino-4,6-dideoxy-D-glucose → L-Glutamate + dTDP-4-oxo-6-deoxy-D-glucose in the cytosol. dTDP-4-amino-4,6-dideoxy-D-glucose:2-oxoglutarate aminotransferase (EC 2.6.1.33), no gene assigned.
- 2-Oxoglutarate + dTDP-3-amino-3,6-dideoxy-D-glucose → L-Glutamate + dTDP-3-oxo-6-deoxy-D-glucose in the cytosol. rxn04285 (EC 2.6.1.89), no gene assigned.
- 2-Oxoglutarate + dTDP-3-amino-3,4,6-trideoxy-D-glucose → L-Glutamate + dTDP-3-oxo-4,6-dideoxy-D-glucose in the cytosol. rxn04288 (EC 2.6.1.-), no gene assigned.
- NADPH + H+ + dTDP-3,4-dioxo-2,6-dideoxy-D-glucose ⇌ NADP + dTDP-4-oxo-2,6-dideoxy-D-glucose in the cytosol. dTDP-4-oxo-2,6-dideoxy-D-glucose:NADP+ 3-oxidoreductase (EC 1.1.1.-), no gene assigned.